# De Novo Triacylglycerol Biosynthesis TG(i-22:0/a-13:0/i-14:0) (SMP0041976, PW042880)

Organism: Homo sapiens
Category: Metabolite Pathway / Metabolic

## Description
A triglyceride (TG, triacylglycerol, TAG, or triacylglyceride) is an ester derived from glycerol and three fatty acids. Triglycerides are the main constituents of body fat in humans and other animals, as well as vegetable fat. They are also present in the blood to enable the bidirectional transference of adipose fat and blood glucose from the liver, and are a major component of human skin oils. (Wikipedia) De novo biosynthesis of triglycerides is also known as the phosphatidic acid pathway, and it is mainly associated with the liver and adipose tissue. All membrane-localized enzymes are coloured dark green in the image. First, dihydroxyacetone phosphate (or glycerone phosphate) from glycolysis is used by the cytosolic enzyme glycerol-3-phosphate dehydrogenase [NAD(+)] to synthesize sn-glycerol 3-phosphate. Second, the mitochondrial outer membrane enzyme glycerol-3-phosphate acyltransferase esterifies an acyl-group to the sn-1 position of sn-glycerol 3-phosphate to form 1-acyl-sn-glycerol 3-phosphate (lysophosphatidic acid or LPA). The next three steps are localized to the endoplasmic reticulum membrane. The enzyme 1-acyl-sn-glycerol-3-phosphate acyltransferase converts LPA into phosphatidic acid (1,2-diacyl-sn-glycerol 3-phosphate) by esterifying an acyl-group to the sn-2 position of the glycerol backbone. Next, magnesium-dependent phosphatidate phosphatase catalyzes the conversion of phosphatidic acid into diacylglycerol. Last, the enzyme diacylglycerol O-acyltransferase synthesizes triacylglycerol from diacylglycerol and a fatty acyl-CoA.

## Reactions
1. NADH + Dihydroxyacetone phosphate + Hydrogen Ion => NAD + Glycerol 3-phosphate; enzyme: Glycerol-3-phosphate dehydrogenase [NAD(+)], cytoplasmic (GPD1)
2. Isodocosanoyl-CoA + Glycerol 3-phosphate => Coenzyme A + LPA(i-22:0/0:0); enzyme: Glycerol-3-phosphate acyltransferase 1, mitochondrial (GPAM)
3. Anteisotridecanoyl-CoA + LPA(i-22:0/0:0) => Coenzyme A + PA(i-22:0/a-13:0); enzyme: 1-acyl-sn-glycerol-3-phosphate acyltransferase alpha (AGPAT1)
4. PA(i-22:0/a-13:0) + Water => DG(i-22:0/a-13:0/0:0) + Phosphate; enzyme: Phosphatidate phosphatase LPIN1 (LPIN1)
5. Isotetradecanoyl-CoA + DG(i-22:0/a-13:0/0:0) => Coenzyme A + TG(i-22:0/a-13:0/i-14:0); enzyme: Diacylglycerol O-acyltransferase 1 (DGAT1)

## Linked pathways
Glycolysis via Dihydroxyacetone phosphate

## Proteins
Glycerol-3-phosphate acyltransferase 1, mitochondrial (GPAM, Q9HCL2); Glycerol-3-phosphate dehydrogenase [NAD(+)], cytoplasmic (GPD1, P21695); 1-acyl-sn-glycerol-3-phosphate acyltransferase alpha (AGPAT1, Q99943); Diacylglycerol O-acyltransferase 1 (DGAT1, O75907); Phosphatidate phosphatase LPIN1 (LPIN1, Q14693)

## Metabolites
Anteisotridecanoyl-CoA; Coenzyme A; DG(i-22:0/a-13:0/0:0); Dihydroxyacetone phosphate; Glycerol 3-phosphate; Hydrogen Ion; Isodocosanoyl-CoA; Isotetradecanoyl-CoA; LPA(i-22:0/0:0); NAD; NADH; PA(i-22:0/a-13:0); Phosphate; TG(i-22:0/a-13:0/i-14:0); Water

## References
PMID 18238778, PMID 21873652, PMID 16214399, PMID 8944226, PMID 24549054, PMID 7772607, PMID 14702039, PMID 17974005